2702.437 (emmamglass/bacterialvaginosis_interactions): Fatty acid biosynthesis
Organism: Gardnerella vaginalis
33 reactions and 6 genes.
The model file names no subsystems; reactions are grouped by the subsystem or pathway that their identifiers have in BiGG, VMH, KEGG or MetaCyc, so a group may be only a fragment of its pathway.
The model names genes by KEGG entries, such as gvh:HMPREF9231_0834. These are probably homologs, not this organism's own genes.

- Palmitate + ATP + CoA => Palmitoyl-CoA + PPi + AMP + H+ in the cytosol. Acyl-Coenzyme A Ligase (EC 6.2.1.3), encoded by gvh:HMPREF9231_0834 or gvh:HMPREF9231_0620 or gvg:HMPREF0421_20805 or gvh:HMPREF9231_0766.
- ATP + Acetyl-CoA + H2CO3 => Malonyl-CoA + ADP + Phosphate + H+ in the cytosol. ACCOACr (EC 6.4.1.2), encoded by gvh:HMPREF9231_0303.
- H+ + Malonyl-CoA + ACP <=> CoA + Malonyl-acyl-carrierprotein- in the cytosol. FabD (EC 2.3.1.39, 2.3.1.85, 2.3.1.86), encoded by gvg:HMPREF0421_21228.
- Myristoyl-ACP + Malonyl-acyl-carrierprotein- <=> 3-oxohexadecanoyl-acp + ACP + CO2 in the cytosol. 3-oxoacyl-[acyl-carrier-protein] synthase (EC 2.3.1.179, 2.3.1.180, 2.3.1.41), encoded by gvg:HMPREF0421_21228.
- R-3-hydroxypalmitoyl-acyl-carrierprotein- + NADP + 2 H+ <=> NADPH + 3-oxohexadecanoyl-acp in the cytosol. (3R)-3-Hydroxypalmitoyl-[acyl-carrier-protein]:NADP+ oxidoreductase (EC 1.1.1.100, 2.3.1.85, 2.3.1.86), encoded by gvg:HMPREF0421_21228.
- Acetyl-ACP + Malonyl-acyl-carrierprotein- <=> Acetoacetyl-ACP + CO2 + ACP in the cytosol. Acetoacetyl-[Acyl-Carrier Protein] Synthase (EC 2.3.1.179, 2.3.1.180, 2.3.1.41), encoded by gvg:HMPREF0421_21228.
- (R)-3-Hydroxybutanoyl-[acyl-carrier protein] + NADP <=> NADPH + Acetoacetyl-ACP in the cytosol. (3R)-3-Hydroxybutanoyl-[acyl-carrier protein]:NADP+ oxidoreductase (EC 1.1.1.100, 2.3.1.85, 2.3.1.86), encoded by gvg:HMPREF0421_21228.
- hexadecanoyl-acp + H+ + Malonyl-acyl-carrierprotein- <=> 3-Oxostearoyl-[acp] + CO2 + ACP in the cytosol. 3-Oxoacyl-[Acyl-Carrier-Protein] Synthase Homolog (EC 2.3.1.-, 2.3.1.179, 2.3.1.41), encoded by gvg:HMPREF0421_21228.
- Dodecanoyl-ACP + Malonyl-acyl-carrierprotein- <=> CO2 + 3-oxotetradecanoyl-acp + ACP in the cytosol. Beta-Ketoacyl-Acp Synthetase (EC 2.3.1.179, 2.3.1.180, 2.3.1.41), encoded by gvg:HMPREF0421_21228.
- HMA + NADP <=> 3-oxotetradecanoyl-acp + NADPH in the cytosol. 3-Oxo-Meristoyl-[Acyl-Carrier Protein] Reductase (EC 1.1.1.100, 2.3.1.85, 2.3.1.86), encoded by gvg:HMPREF0421_21228.
- Decanoyl-ACP + Malonyl-acyl-carrierprotein- <=> CO2 + 3-oxododecanoyl-acp + ACP in the cytosol. 3-oxo-dodecanoyl-[acyl-carrier protein] synthase (EC 2.3.1.179, 2.3.1.180, 2.3.1.41), encoded by gvg:HMPREF0421_21228.
- D-3-Hydroxydodecanoyl-[acp] + NADP <=> 3-oxododecanoyl-acp + NADPH in the cytosol. 3-Oxo-Dodecanoyl-[Acyl-Carrier Protein] Reductase (EC 1.1.1.100, 2.3.1.85, 2.3.1.86), encoded by gvg:HMPREF0421_21228.
- Octanoyl-ACP + Malonyl-acyl-carrierprotein- <=> 3-oxodecanoyl-acp + CO2 + ACP in the cytosol. 3-oxo-decanoyl-[acyl-carrier protein] synthase (EC 2.3.1.179, 2.3.1.180, 2.3.1.41), encoded by gvg:HMPREF0421_21228.
- (R)-3-Hydroxydecanoyl-[acyl-carrier protein] + NADP <=> NADPH + H+ + 3-oxodecanoyl-acp in the cytosol. (3R)-3-Hydroxydecanoyl-[acyl-carrier-protein]:NADP+ oxidoreductase (EC 1.1.1.100, 2.3.1.85, 2.3.1.86), encoded by gvg:HMPREF0421_21228.
- Acetyl-CoA + ACP <=> CoA + Acetyl-ACP in the cytosol. 3-oxoacyl-[acyl-carrier-protein] synthase III, beta-ketoacyl-ACP synthase III / 3-ketoacyl-acyl carrier protein synthase III (KAS III) (EC 2.3.1.179, 2.3.1.180, 2.3.1.38), encoded by gvg:HMPREF0421_21228.
- Butyryl-ACP + Malonyl-acyl-carrierprotein- <=> 3-Oxohexanoyl-[acp] + CO2 + ACP in the cytosol. 3-oxo-hexanoyl-[acyl-carrier protein] synthase (EC 2.3.1.179, 2.3.1.180, 2.3.1.41), encoded by gvg:HMPREF0421_21228.
- NADP + D-3-Hydroxyhexanoyl-[acp] <=> NADPH + 3-Oxohexanoyl-[acp] in the cytosol. 3-Hydroxyhexanoyl-[Acyl-Carrier Protein] Reductase (EC 1.1.1.100, 2.3.1.85, 2.3.1.86), encoded by gvg:HMPREF0421_21228.
- H+ + Hexanoyl-ACP + Malonyl-acyl-carrierprotein- <=> CO2 + 3-oxooctanoyl-acp + ACP in the cytosol. 3-oxo-octanoyl-[acyl-carrier protein] synthase (EC 2.3.1.179, 2.3.1.180, 2.3.1.41), encoded by gvg:HMPREF0421_21228.
- (R)-3-Hydroxyoctanoyl-[acyl-carrier protein] + NADP <=> 3-oxooctanoyl-acp + NADPH + H+ in the cytosol. (3R)-3-Hydroxyoctanoyl-[acyl-carrier-protein]:NADP+ oxidoreductase (EC 1.1.1.100, 2.3.1.85, 2.3.1.86), encoded by gvg:HMPREF0421_21228.
- Dodecanoyl-ACP + NAD <=> (2E)-Dodecenoyl-[acp] + NADH + 2 H+ in the cytosol. Trans Dodec-2-Enoyl-[Acp] Reductase (EC 1.3.1.9, 2.3.1.86), encoded by gvg:HMPREF0421_21228.
- D-3-Hydroxydodecanoyl-[acp] <=> H2O + (2E)-Dodecenoyl-[acp] in the cytosol. Fatty-Acid Synthase (EC 2.3.1.85, 2.3.1.86, 4.2.1.58), encoded by gvg:HMPREF0421_21228.
- Decanoyl-ACP + NAD <=> (2E)-Decenoyl-[acp] + NADH + 2 H+ in the cytosol. 2enoyl-acp reductase (c10:0) (EC 1.3.1.9, 2.3.1.86), encoded by gvg:HMPREF0421_21228.
- (R)-3-Hydroxydecanoyl-[acyl-carrier protein] <=> H2O + H+ + (2E)-Decenoyl-[acp] in the cytosol. Fatty-Acid Synthase (EC 2.3.1.85, 2.3.1.86, 4.2.1.58), encoded by gvg:HMPREF0421_21228.
- (R)-3-Hydroxyoctanoyl-[acyl-carrier protein] <=> (2E)-Octenoyl-[acp] + H2O in the cytosol. Fatty-Acid Synthase (EC 2.3.1.85, 2.3.1.86, 4.2.1.58), encoded by gvg:HMPREF0421_21228.
- Octanoyl-ACP + NAD <=> NADH + H+ + (2E)-Octenoyl-[acp] in the cytosol. Trans Oct-2-Enoyl-[Acp] Reductase (EC 1.3.1.9, 2.3.1.86), encoded by gvg:HMPREF0421_21228.
- HMA <=> (2E)-Tetradecenoyl-[acp] + H2O in the cytosol. Fatty-Acid Synthase (EC 2.3.1.85, 2.3.1.86, 4.2.1.59), encoded by gvg:HMPREF0421_21228.
- NAD + Myristoyl-ACP <=> NADH + 2 H+ + (2E)-Tetradecenoyl-[acp] in the cytosol. C-acyltransferase(decarboxylating, oxoacyl- and enoyl-reducing) (EC 1.3.1.9, 2.3.1.86), encoded by gvg:HMPREF0421_21228.
- NAD + hexadecanoyl-acp <=> (2E)-Hexadecenoyl-[acp] + NADH + H+ in the cytosol. 2enoyl-acp reductase (c16:0) (EC 1.3.1.9, 2.3.1.86), encoded by gvg:HMPREF0421_21228.
- 2 H+ + R-3-hydroxypalmitoyl-acyl-carrierprotein- <=> H2O + (2E)-Hexadecenoyl-[acp] in the cytosol. Fatty-Acid Synthase (EC 2.3.1.85, 2.3.1.86, 4.2.1.61), encoded by gvg:HMPREF0421_21228.
- Hexanoyl-ACP + NAD <=> (2E)-Hexenoyl-[acp] + NADH + H+ in the cytosol. Trans Hex-2-Enoyl-[Acp]-Reductase (EC 1.3.1.9, 2.3.1.86), encoded by gvg:HMPREF0421_21228.
- D-3-Hydroxyhexanoyl-[acp] <=> H2O + (2E)-Hexenoyl-[acp] in the cytosol. Fatty-Acid Synthase (EC 2.3.1.85, 2.3.1.86, 4.2.1.58), encoded by gvg:HMPREF0421_21228.
- Butyryl-ACP + NAD <=> But-2-enoyl-[acyl-carrier protein] + NADH + 2 H+ in the cytosol. 2enoyl-acp reductase (c4:0) (EC 1.3.1.9, 2.3.1.86), encoded by gvg:HMPREF0421_21228.
- (R)-3-Hydroxybutanoyl-[acyl-carrier protein] <=> H2O + But-2-enoyl-[acyl-carrier protein] in the cytosol. Crotonoyl-[Acyl-Carrier-Protein] Hydratase (EC 4.2.1.58), encoded by gvg:HMPREF0421_21228.